SRR9222129.asm1 (Gibbons-Lab/2021_microbiome_course_data): Purine metabolism
Organism: an organism or community that the file does not name
12 reactions and 7 genes.
The model file names no subsystems; reactions are grouped by the subsystem or pathway that their identifiers have in BiGG, VMH, KEGG or MetaCyc, so a group may be only a fragment of its pathway.

- DGDP + H+ + Phosphoenolpyruvate → DGTP + Pyruvate in the cytosol. DGTP:pyruvate 2-O-phosphotransferase, cytosol (EC 2.7.1.40), encoded by k141_68_2.
- ATP + Reduced FMN → DATP + FMN C17H19N4O9P + H2O in the cytosol. ANTDR, encoded by k141_44_135.
- ADP + ATP + 4 H+ → P1,P3-Bis(5-adenosyl) triphosphate + Diphosphate in the cytosol. AP3S, encoded by k141_52_59.
- H2O + P1,P3-Bis(5-adenosyl) triphosphate → ADP + AMP + 5 H+ in the cytosol. TPHAP, no gene assigned.
- ATP + Deoxyguanosine → ADP + DGMP + H+ in the cytosol. Deoxyguanosine kinase (EC 2.7.1.113, 2.7.1.145, 2.7.1.74), encoded by k141_3_310.
- ATP + GTP + 6 H+ → AMP + PppGpp in the cytosol. GDPDPKE, encoded by k141_3_294 or k141_74_190.
- H2O + PppGpp → 8 H+ + Phosphate + Guanosine 3',5'-bis(diphosphate) in the cytosol. GDTPR, encoded by k141_3_294.
- H2O + PppGpp → GTP + 7 H+ + Diphosphate in the cytosol. PPGPPDPE, encoded by k141_74_190.
- ATP + IDP ⇌ ADP + ITP in the cytosol. Nucleoside diphosphate kinase  ATPIDP (EC 2.7.4.6), encoded by k141_80_100.
- 2-Deoxy-D-ribose 1-phosphate + 2 H+ ⇌ 2-deoxy-alpha-D-ribose 1-phosphate in the cytosol. R1PI, no gene assigned.
- Reduced FMN + GTP → DGTP + FMN C17H19N4O9P + H2O in the cytosol. RNTR2_2, encoded by k141_44_135.
- DADP + H+ + Phosphoenolpyruvate → DATP + Pyruvate in the cytosol. DATP:pyruvate O2-phosphotransferase Purine metabolism EC:2.7.1.40, encoded by k141_68_2.